One subsystem of SRR22360838_bin.1 (ParkinsonLab/Chicken_microbiome), a genome-scale metabolic model of an organism or community that the file does not name: 54 reactions and 3 genes.

1. Dodecanoyl-[acyl-carrier protein]:malonyl-CoA C-acyltransferase(decarboxylating, oxoacyl- and enoyl-reducing), EC 1.3.1.9
   H+ + NADH + (2E)-Dodecenoyl-[acp] → NAD + Dodecanoyl-ACP  (cytosol)
   Genes: k141_10443_208_966
   KEGG R04724; MetaNetX MNXR109080

2. dodecanoyl-[acyl-carrier-protein]:malonyl-[acyl-carrier-protein] C-acyltransferase (decarboxylating), EC 2.3.1.179, 2.3.1.41
   H+ + Dodecanoyl-ACP + Malonyl-acyl-carrierprotein- → CO2 + ACP + 3-oxotetradecanoyl-acp  (cytosol)
   Genes: k141_5185_2465_3655
   KEGG R04726; MetaNetX MNXR109082

3. 3-oxoacyl-[acyl-carrier-protein] synthase III, beta-ketoacyl-ACP synthase III / 3-ketoacyl-acyl carrier protein synthase III (KAS III), EC 2.3.1.41, 2.3.1.179
   Acetyl-CoA + ACP ⇌ CoA + Acetyl-ACP  (cytosol)
   Genes: k141_5185_2465_3655

4. Acyl-[acyl-carrier-protein]:malonyl-[acyl-carrier-protein] C-acyltransferase (decarboxylating), EC 2.3.1.179, 2.3.1.41
   H+ + Malonyl-acyl-carrierprotein- + Acetyl-ACP → CO2 + ACP + Acetoacetyl-ACP  (cytosol)
   Genes: k141_5185_2465_3655
   KEGG R04355; MetaNetX MNXR100912

5. Dodecanoyl-[acyl-carrier-protein] hydrolase, EC 3.1.2.21
   H2O + Dodecanoyl-ACP → H+ + ACP + ddca  (cytosol)
   Genes: k141_14211_6717_4483
   KEGG R04014; MetaNetX MNXR108591

6. (3R)-3-Hydroxybutanoyl-[acyl-carrier-protein] hydro-lyase, EC 4.2.1.59, 4.2.1.58, 4.2.1.60, 4.2.1.61
   (R)-3-Hydroxybutanoyl-[acyl-carrier protein] → H2O + But-2-enoyl-[acyl-carrier protein]  (cytosol)
   KEGG R04428; MetaNetX MNXR94886

7. Butyryl-[acyl-carrier protein]:malonyl-CoA C-acyltransferase(decarboxylating, oxoacyl- and enoyl-reducing), EC 1.3.1.9
   H+ + NADH + But-2-enoyl-[acyl-carrier protein] → NAD + Butyryl-ACP  (cytosol)
   Genes: k141_10443_208_966
   KEGG R04429; MetaNetX MNXR108883

8. butyryl-[acyl-carrier protein]:malonyl-[acyl-carrier-protein] C-acyltransferase (decarboxylating), EC 2.3.1.179, 2.3.1.41
   H+ + Butyryl-ACP + Malonyl-acyl-carrierprotein- → CO2 + ACP + 3-Oxohexanoyl-[acp]  (cytosol)
   Genes: k141_5185_2465_3655
   KEGG R04952; MetaNetX MNXR109245

9. Butyryl-[acyl-carrier protein]:malonyl-CoA C-acyltransferase(decarboxylating, oxoacyl- and enoyl-reducing and thioester-hydrolysing), EC 1.3.1.39, 1.3.1.10
   H+ + NADPH + But-2-enoyl-[acyl-carrier protein] → NADP + Butyryl-ACP  (cytosol)
   Genes: k141_10443_208_966
   KEGG R04430; MetaNetX MNXR108884

10. 3-hydroxyacyl-[acyl-carrier-protein] dehydratase (n-C4:0), EC 4.2.1.59, 4.2.1.58, 4.2.1.60, 4.2.1.61
   (R)-3-Hydroxyacyl-[acyl-carrier protein] ⇌ H2O + But-2-enoyl-[acyl-carrier protein]  (cytosol)

11. (3R)-3-Hydroxybutanoyl-[acyl-carrier-protein] hydro-lyase, EC 4.2.1.59, 4.2.1.58, 4.2.1.60, 4.2.1.61
   D-3-Hydroxyhexanoyl-[acp] ⇌ H2O + (2E)-Hexenoyl-[acp]  (cytosol)
   KEGG R04954; MetaNetX MNXR94887

12. Hexanoyl-[acyl-carrier protein]:malonyl-CoA C-acyltransferase(decarboxylating, oxoacyl- and enoyl-reducing), EC 1.3.1.9
   H+ + NADH + (2E)-Hexenoyl-[acp] → NAD + Hexanoyl-ACP  (cytosol)
   Genes: k141_10443_208_966
   KEGG R04955; MetaNetX MNXR109246

13. hexanoyl-[acyl-carrier protein]:malonyl-[acyl-carrier-protein] C-acyltransferase (decarboxylating), EC 2.3.1.179, 2.3.1.41
   H+ + Hexanoyl-ACP + Malonyl-acyl-carrierprotein- → CO2 + ACP + 3-oxooctanoyl-acp  (cytosol)
   Genes: k141_5185_2465_3655
   KEGG R04957; MetaNetX MNXR109248

14. Hexanoyl-[acyl-carrier protein]:oxoacyl- and enoyl-reducing and thioester-hydrolysing), EC 1.3.1.39, 1.3.1.10
   H+ + NADPH + (2E)-Hexenoyl-[acp] → NADP + Hexanoyl-ACP  (cytosol)
   Genes: k141_10443_208_966
   KEGG R04956; MetaNetX MNXR109247

15. (3R)-3-Hydroxypalmitoyl-[acyl-carrier-protein] hydro-lyase, EC 4.2.1.59, 4.2.1.58, 4.2.1.60, 4.2.1.61
   R-3-hydroxypalmitoyl-acyl-carrierprotein- ⇌ H2O + (2E)-Hexadecenoyl-[acp]  (cytosol)
   KEGG R04544; MetaNetX MNXR94881

16. Hexadecanoyl-[acyl-carrier protein]:malonyl-CoA C-acyltransferase(decarboxylating, oxoacyl- and enoyl-reducing), EC 1.3.1.9
   H+ + NADH + (2E)-Hexadecenoyl-[acp] → NAD + hexadecanoyl-acp  (cytosol)
   Genes: k141_10443_208_966
   KEGG R04969; MetaNetX MNXR109258

17. Hexadecanoyl-[acyl-carrier protein:malonyl-CoA C-acyltransferase(decarboxylating, oxoacyl- and enoyl-reducing and thioester-hydrolysing), EC 1.3.1.39, 1.3.1.10
   H+ + NADPH + (2E)-Hexadecenoyl-[acp] → NADP + hexadecanoyl-acp  (cytosol)
   Genes: k141_10443_208_966
   KEGG R04970; MetaNetX MNXR109259

18. trans hexadecenoyl-[acp] reductase, EC 1.3.1.9
   H+ + NADH + (2E)-Hexadecenoyl-[acp] → NAD + Palmitoyl-ACP  (cytosol)
   Genes: k141_10443_208_966

19. trans hexadecenoyl-[acp] reductase (NADPH, B-specific), EC 1.3.1.39, 1.3.1.10
   H+ + NADPH + (2E)-Hexadecenoyl-[acp] ⇌ NADP + Palmitoyl-ACP  (cytosol)
   Genes: k141_10443_208_966

20. (3R)-3-Hydroxybutanoyl-[acyl-carrier-protein] hydro-lyase, EC 4.2.1.59, 4.2.1.58, 4.2.1.60, 4.2.1.61
   (R)-3-Hydroxydecanoyl-[acyl-carrier protein] ⇌ H2O + (2E)-Decenoyl-[acp]  (cytosol)
   KEGG R04535; MetaNetX MNXR94876

21. Decanoyl-[acyl-carrier protein]:malonyl-CoA C-acyltransferase(decarboxylating, oxoacyl- and enoyl-reducing), EC 1.3.1.9
   H+ + NADH + (2E)-Decenoyl-[acp] → NAD + Decanoyl-ACP  (cytosol)
   Genes: k141_10443_208_966
   KEGG R04961; MetaNetX MNXR109252

22. Decanoyl-[acyl-carrier protein]:malonyl-[acyl-carrier-protein] C-acyltransferase (decarboxylating), EC 2.3.1.179, 2.3.1.41
   H+ + Decanoyl-ACP + Malonyl-acyl-carrierprotein- → CO2 + ACP + 3-oxododecanoyl-acp  (cytosol)
   Genes: k141_5185_2465_3655
   KEGG R04963; MetaNetX MNXR109254

23. fatty-acyl-ACP hydrolase, EC 3.1.2.14
   H2O + Decanoyl-ACP → H+ + ACP + Decanoate  (cytosol)
   KEGG R08158; MetaNetX MNXR111735

24. Decanoyl-[acyl-carrier protein]:malonyl-CoA C-acyltransferase(decarboxylating, oxoacyl- and enoyl-reducing and thioester-hydrolysing), EC 1.3.1.39, 1.3.1.10
   H+ + NADPH + (2E)-Decenoyl-[acp] → NADP + Decanoyl-ACP  (cytosol)
   Genes: k141_10443_208_966
   KEGG R04962; MetaNetX MNXR109253

25. (3R)-3-Hydroxybutanoyl-[acyl-carrier-protein] hydro-lyase, EC 4.2.1.59, 4.2.1.58, 4.2.1.60, 4.2.1.61
   (R)-3-Hydroxyoctanoyl-[acyl-carrier protein] → H2O + (2E)-Octenoyl-[acp]  (cytosol)
   KEGG R04537; MetaNetX MNXR94888

26. Octanoyl-[acyl-carrier protein]:malonyl-CoA C-acyltransferase(decarboxylating, oxoacyl- and enoyl-reducing), EC 1.3.1.9
   H+ + NADH + (2E)-Octenoyl-[acp] → NAD + Octanoyl-ACP  (cytosol)
   Genes: k141_10443_208_966
   KEGG R04958; MetaNetX MNXR109249

27. Octanoyl-[acyl-carrier protein]:malonyl-[acyl-carrier-protein] C-acyltransferase (decarboxylating), EC 2.3.1.179, 2.3.1.41
   H+ + Octanoyl-ACP + Malonyl-acyl-carrierprotein- → CO2 + 3-oxodecanoyl-acp + ACP  (cytosol)
   Genes: k141_5185_2465_3655
   KEGG R04960; MetaNetX MNXR109251

28. fatty-acyl-ACP hydrolase, EC 3.1.2.14
   H2O + Octanoyl-ACP → H+ + ACP + octanoate  (cytosol)
   KEGG R08157; MetaNetX MNXR111734

29. Octanoyl-[acyl-carrier protein]:malonyl-CoA C-acyltransferase(decarboxylating, oxoacyl- and enoyl-reducing and thioester-hydrolysing), EC 1.3.1.39, 1.3.1.10
   H+ + NADPH + (2E)-Octenoyl-[acp] → NADP + Octanoyl-ACP  (cytosol)
   Genes: k141_10443_208_966
   KEGG R04959; MetaNetX MNXR109250

30. (3R)-3-Hydroxypalmitoyl-[acyl-carrier-protein] hydro-lyase, EC 4.2.1.59, 4.2.1.58, 4.2.1.60, 4.2.1.61
   HMA ⇌ H2O + (2E)-Tetradecenoyl-[acp]  (cytosol)
   KEGG R04568; MetaNetX MNXR94879

31. Tetradecanoyl-[acyl-carrier protein]:malonyl-CoA C-acyltransferase(decarboxylating, oxoacyl- and enoyl-reducing), EC 1.3.1.9
   H+ + NADH + (2E)-Tetradecenoyl-[acp] → NAD + Myristoyl-ACP  (cytosol)
   Genes: k141_10443_208_966
   KEGG R04966; MetaNetX MNXR109255

32. Tetradecanoyl-[acyl-carrier protein]:malonyl-[acyl-carrier-protein] C-acyltransferase (decarboxylating), EC 2.3.1.179, 2.3.1.41
   H+ + Myristoyl-ACP + Malonyl-acyl-carrierprotein- → CO2 + ACP + 3-oxohexadecanoyl-acp  (cytosol)
   Genes: k141_5185_2465_3655
   KEGG R04968; MetaNetX MNXR109257

33. fatty-acyl-ACP hydrolase, EC 3.1.2.14
   H2O + Myristoyl-ACP → H+ + ACP + Myristic acid  (cytosol)
   KEGG R08159; MetaNetX MNXR111736

34. Tetradecanoyl-[acyl-carrier protein]:malonyl-CoA C-acyltransferase(decarboxylating, oxoacyl- and enoyl-reducing and thioester-hydrolysing), EC 1.3.1.39, 1.3.1.10
   H+ + NADPH + (2E)-Tetradecenoyl-[acp] → NADP + Myristoyl-ACP  (cytosol)
   Genes: k141_10443_208_966
   KEGG R04967; MetaNetX MNXR109256

35. Dodecanoyl-[acyl-carrier protein]: malonyl-CoA C-acyltransferase(decarboxylating, oxoacyl- and enoyl-reducing and thioester-hydrolysing), EC 1.3.1.39, 1.3.1.10
   H+ + NADPH + (2E)-Dodecenoyl-[acp] → NADP + Dodecanoyl-ACP  (cytosol)
   Genes: k141_10443_208_966
   KEGG R04725; MetaNetX MNXR109081

36. acyl-[acyl-carrier-protein]:NAD+ oxidoreductase, EC 1.3.1.9
   H+ + NADH + trans-2,3-Dehydroacyl-[acyl-carrier protein] → NAD + Acyl-[acyl-carrier protein]  (cytosol)
   Genes: k141_10443_208_966
   KEGG R01403; MetaNetX MNXR106970

37. Acyl-[acyl-carrier protein]:NADP+ oxidoreductase (A-specific), EC 1.3.1.39, 1.3.1.10
   H+ + NADPH + trans-2,3-Dehydroacyl-[acyl-carrier protein] → NADP + Acyl-[acyl-carrier protein]  (cytosol)
   Genes: k141_10443_208_966
   KEGG R01404; MetaNetX MNXR106971

38. (3R)-3-Hydroxypalmitoyl-[acyl-carrier protein] hydro-lyase, EC 4.2.1.59, 4.2.1.58, 4.2.1.60, 4.2.1.61
   R-3-hydroxypalmitoyl-acyl-carrierprotein- ⇌ H2O + 2-Hexadecenoyl-[acyl-carrier protein]  (cytosol)

39. rxn07579, EC 1.3.1.9
   H+ + NADH + (2E)-Octadecenoyl-[acp] → NAD + Stearoyl-[acyl-carrier protein]  (cytosol)
   Genes: k141_10443_208_966
   KEGG R07765; MetaNetX MNXR111353

40. RXN-9548, EC 3.1.2.14
   H2O + Stearoyl-[acyl-carrier protein] → H+ + ACP + ocdca  (cytosol)

41. 3-hydroxyacyl-[acyl-carrier-protein] dehydratase (n-C12:1), EC 4.2.1.59, 4.2.1.58, 4.2.1.60, 4.2.1.61
   (R)-3-hydroxy-cis-dodec-5-enoyl-[acyl-carrier protein] → H2O + trans-3-cis-5-dodecenoyl-[acyl-carrier protein]  (cytosol)

42. enoyl-[acyl-carrier-protein] reductase (NADH) (n-C12:1), EC 1.3.1.9
   H+ + NADH + trans-3-cis-5-dodecenoyl-[acyl-carrier protein] ⇌ NAD + cis-dodec-5-enoyl-[acyl-carrier protein]  (cytosol)
   Genes: k141_10443_208_966

43. enoyl-[acyl-carrier-protein] reductase (NADPH) (n-C12:1), EC 1.3.1.39, 1.3.1.10
   H+ + NADPH + trans-3-cis-5-dodecenoyl-[acyl-carrier protein] ⇌ NADP + cis-dodec-5-enoyl-[acyl-carrier protein]  (cytosol)
   Genes: k141_10443_208_966

44. 3-hydroxyacyl-[acyl-carrier-protein] dehydratase (n-C14:1), EC 4.2.1.59, 4.2.1.58, 4.2.1.60, 4.2.1.61
   (R)-3-hydroxy-cis-myristol-7-eoyl-[acyl-carrier protein] → H2O + trans-3-cis-7-myristoleoyl-[acyl-carrier protein]  (cytosol)

45. enoyl-[acyl-carrier-protein] reductase (NADH) (n-C14:1), EC 1.3.1.9
   H+ + NADH + trans-3-cis-7-myristoleoyl-[acyl-carrier protein] ⇌ NAD + Tetradecenoyl-ACP  (cytosol)
   Genes: k141_10443_208_966

46. enoyl-[acyl-carrier-protein] reductase (NADPH) (n-C14:1), EC 1.3.1.39, 1.3.1.10
   H+ + NADPH + trans-3-cis-7-myristoleoyl-[acyl-carrier protein] ⇌ NADP + Tetradecenoyl-ACP  (cytosol)
   Genes: k141_10443_208_966

47. 3-hydroxyacyl-[acyl-carrier-protein] dehydratase (n-C16:1), EC 4.2.1.59, 4.2.1.58, 4.2.1.60, 4.2.1.61
   (R)-3-hydroxy-cis-palm-9-eoyl-[acyl-carrier protein] → H2O + trans-3-cis-9-palmitoleoyl-[acyl-carrier protein]  (cytosol)

48. enoyl-[acyl-carrier-protein] reductase (NADH) (n-C16:1), EC 1.3.1.9
   H+ + NADH + trans-3-cis-9-palmitoleoyl-[acyl-carrier protein] ⇌ NAD + Hexadecenoyl-ACP  (cytosol)
   Genes: k141_10443_208_966

49. enoyl-[acyl-carrier-protein] reductase (NADPH) (n-C16:1), EC 1.3.1.39, 1.3.1.10
   H+ + NADPH + trans-3-cis-9-palmitoleoyl-[acyl-carrier protein] ⇌ NADP + Hexadecenoyl-ACP  (cytosol)
   Genes: k141_10443_208_966

50. 3-hydroxyacyl-[acyl-carrier-protein] dehydratase (n-C18:0), EC 4.2.1.59, 4.2.1.58, 4.2.1.60, 4.2.1.61
   R-3-Hydroxyoctadecanoyl-acyl-carrierprotein- → H2O + trans-octadec-2-enoyl-[acyl-carrier protein]  (cytosol)
   KEGG R07764; MetaNetX MNXR94883

51. 3-hydroxyacyl-[acyl-carrier-protein] dehydratase (n-C18:1), EC 4.2.1.59, 4.2.1.58, 4.2.1.60, 4.2.1.61
   (R)-3-hydroxy-cis-vacc-11-enoyl-[acyl-carrier protein] → H2O + trans-3-cis-11-vacceoyl-[acyl-carrier protein]  (cytosol)

52. enoyl-[acyl-carrier-protein] reductase (NADH) (n-C18:1), EC 1.3.1.9
   H+ + NADH + trans-3-cis-11-vacceoyl-[acyl-carrier protein] ⇌ NAD + Octadecenoyl-ACP  (cytosol)
   Genes: k141_10443_208_966

53. enoyl-[acyl-carrier-protein] reductase (NADPH) (n-C18:1), EC 1.3.1.39, 1.3.1.10
   H+ + NADPH + trans-3-cis-11-vacceoyl-[acyl-carrier protein] ⇌ NADP + Octadecenoyl-ACP  (cytosol)
   Genes: k141_10443_208_966

54. fatty-acyl-ACP hydrolase, EC 3.1.2.14
   H2O + Octadecanoyl-ACP → H+ + ACP + ocdca  (cytosol)

Subsystem: odd iso-branched-chain fatty acid biosynthesis